Pyrimidine metabolism in an organism or community that the file does not name
Subsystem of SRR9220704.asm1 (Gibbons-Lab/2021_microbiome_course_data), a genome-scale metabolic model of an organism or community that the file does not name. It holds 8 reactions and 7 genes.
The model file names no subsystems; reactions are grouped by the subsystem or pathway that their identifiers have in BiGG, VMH, KEGG or MetaCyc, so a group may be only a fragment of its pathway.

- CTP + H2O + H+ => Ammonium + UTP in the cytosol. DCTP deaminase (EC 3.5.4.13), encoded by k141_168_26. Rhea 30335, 30336; KEGG R00568; MetaNetX MNXR97202.
- H2O + UTP => H+ + Phosphate + UDP in the cytosol. Nucleoside-triphosphatase (UTP) (EC 3.1.3.2, 3.6.1.15, 3.6.1.39, 3.6.1.5), encoded by k141_244_1. KEGG R00159; MetaNetX MNXR101933.
- Reduced FMN + UTP => DUTP + FMN C17H19N4O9P + H2O in the cytosol. RNTR4_2, encoded by k141_247_13.
- Cytosine + Alpha-D-Ribose 1-phosphate <=> Cytidine + Phosphate in the cytosol. Pyrimidine-nucleoside phosphorylase (cytosine) (EC 2.4.2.2), encoded by k141_137_30. KEGG R02296; MetaNetX MNXR103376.
- Cytidine + ITP => CMP + H+ + IDP in the cytosol. ITP:cytidine 5'-phosphotransferase (EC 2.7.1.48), encoded by k141_168_25. KEGG R00962; MetaNetX MNXR100885.
- H+ + IDP + Phosphoenolpyruvate => ITP + Pyruvate in the cytosol. Pyruvate kinase(5) (EC 2.7.1.40), encoded by k141_173_37 or k141_204_20. KEGG R00724; MetaNetX MNXR103374.
- ITP + Uridine => H+ + IDP + UMP in the cytosol. Uridine kinase (ITP:Uridine) (EC 2.7.1.48), encoded by k141_168_25. KEGG R00970; MetaNetX MNXR105164.
- CTP + Reduced FMN => DCTP + FMN C17H19N4O9P + H2O in the cytosol. RNTR3_2, encoded by k141_247_13.

Genes: k141_168_26, k141_168_25, k141_244_1, k141_173_37, k141_204_20, k141_137_30, k141_247_13